De Novo Triacylglycerol Biosynthesis TG(i-24:0/a-17:0/a-25:0) (SMP0042902, PW043806)

Organism: Homo sapiens
Category: Metabolite Pathway / Metabolic

Summary
A triglyceride (TG, triacylglycerol, TAG, or triacylglyceride) is an ester derived from glycerol and three fatty acids. Triglycerides are the main constituents of body fat in humans and other animals, as well as vegetable fat. They are also present in the blood to enable the bidirectional transference of adipose fat and blood glucose from the liver, and are a major component of human skin oils. (Wikipedia) De novo biosynthesis of triglycerides is also known as the phosphatidic acid pathway, and it is mainly associated with the liver and adipose tissue. All membrane-localized enzymes are coloured dark green in the image. First, dihydroxyacetone phosphate (or glycerone phosphate) from glycolysis is used by the cytosolic enzyme glycerol-3-phosphate dehydrogenase [NAD(+)] to synthesize sn-glycerol 3-phosphate. Second, the mitochondrial outer membrane enzyme glycerol-3-phosphate acyltransferase esterifies an acyl-group to the sn-1 position of sn-glycerol 3-phosphate to form 1-acyl-sn-glycerol 3-phosphate (lysophosphatidic acid or LPA). The next three steps are localized to the endoplasmic reticulum membrane. The enzyme 1-acyl-sn-glycerol-3-phosphate acyltransferase converts LPA into phosphatidic acid (1,2-diacyl-sn-glycerol 3-phosphate) by esterifying an acyl-group to the sn-2 position of the glycerol backbone. Next, magnesium-dependent phosphatidate phosphatase catalyzes the conversion of phosphatidic acid into diacylglycerol. Last, the enzyme diacylglycerol O-acyltransferase synthesizes triacylglycerol from diacylglycerol and a fatty acyl-CoA.

Reactions and transport
1. NADH + Dihydroxyacetone phosphate + Hydrogen Ion => NAD + Glycerol 3-phosphate; catalyst: Glycerol-3-phosphate dehydrogenase [NAD(+)], cytoplasmic (GPD1)
2. Isotetracosanoyl-CoA + Glycerol 3-phosphate => Coenzyme A + LPA(i-24:0/0:0); catalyst: Glycerol-3-phosphate acyltransferase 1, mitochondrial (GPAM)
3. Anteisoheptadecanoyl-CoA + LPA(i-24:0/0:0) => Coenzyme A + PA(i-24:0/a-17:0); catalyst: 1-acyl-sn-glycerol-3-phosphate acyltransferase alpha (AGPAT1)
4. Water + PA(i-24:0/a-17:0) => DG(i-24:0/a-17:0/0:0) + Phosphate; catalyst: Phosphatidate phosphatase LPIN1 (LPIN1)
5. Anteisopentacosanoyl-CoA + DG(i-24:0/a-17:0/0:0) => Coenzyme A + TG(i-24:0/a-17:0/a-25:0); catalyst: Diacylglycerol O-acyltransferase 1 (DGAT1)

Linked pathways
Glycolysis via Dihydroxyacetone phosphate

Proteins
Glycerol-3-phosphate acyltransferase 1, mitochondrial (GPAM, Q9HCL2); Glycerol-3-phosphate dehydrogenase [NAD(+)], cytoplasmic (GPD1, P21695); 1-acyl-sn-glycerol-3-phosphate acyltransferase alpha (AGPAT1, Q99943); Diacylglycerol O-acyltransferase 1 (DGAT1, O75907); Phosphatidate phosphatase LPIN1 (LPIN1, Q14693)

Metabolites
Anteisoheptadecanoyl-CoA; Anteisopentacosanoyl-CoA; Coenzyme A; DG(i-24:0/a-17:0/0:0); Dihydroxyacetone phosphate; Glycerol 3-phosphate; Hydrogen Ion; Isotetracosanoyl-CoA; LPA(i-24:0/0:0); NAD; NADH; PA(i-24:0/a-17:0); Phosphate; TG(i-24:0/a-17:0/a-25:0); Water

References
PMID 18238778, PMID 21873652, PMID 16214399, PMID 8944226, PMID 24549054, PMID 7772607, PMID 14702039, PMID 17974005